One subsystem of allOutput (diCenzo-GC/S_meliloti_pSymA_swapping), a genome-scale metabolic model of an organism or community that the file does not name: 10 reactions and 18 genes.
The model file names no subsystems; reactions are grouped by the subsystem or pathway that their identifiers have in BiGG, VMH, KEGG or MetaCyc, so a group may be only a fragment of its pathway.

- H2O + Acetylphosphate -> 2 H+ + Phosphate + Acetate in the cytosol. Acetyl phosphate phosphohydrolase (EC 3.6.1.7), encoded by Annotation_Ak83.CDS.2364.
- H2O + Glyoxalate + Acetyl-CoA -> CoA + H+ + L-Malate in the cytosol. L-Malate glyoxylate-lyase (CoA-acetylating) (EC 2.3.3.9, 4.1.3.2), encoded by smc02581 or (smc02581).
- NAD + L-Malate -> NADH + CO2 + Pyruvate in the cytosol. (S)-Malate:NADP+ oxidoreductase(oxaloacetate-decarboxylating) (EC 1.1.1.38, 1.1.1.39), encoded by smc00169 or (smc00169).
- 2 Cytochrome c3+ + L-Lactate <-> 2 H+ + Pyruvate + 2 Cytochrome c2+ in the cytosol. (S)-Lactate:ferricytochrome-c 2-oxidoreductase (EC 1.1.2.3), encoded by (smc01740 or smc01712 or Annotation_Ak83.CDS.10053) or ((smc01740 or smc01712) or (Annotation_Ak83.CDS.10045)).
- Cytochrome c3+ + D-Lactate <-> H+ + Pyruvate + Cytochrome c2+ in the cytosol. (R)-Lactate:ferricytochrome-c 2-oxidoreductase (EC 1.1.2.4), encoded by smc01455 or smc01455.
- H+ + Phosphate + Pyruvate + ATP <-> PPi + AMP + Phosphoenolpyruvate in the cytosol. ATP:pyruvate,orthophosphate phosphotransferase (EC 2.7.9.1), encoded by smc00025 or (smc00025 or (Annotation_Ak83.CDS.8316)).
- NADP + L-Malate -> NADPH + CO2 + Pyruvate in the cytosol. (S)-Malate:NADP+ oxidoreductase(oxaloacetate-decarboxylating) (EC 1.1.1.40), encoded by smc01126 or (smc01126).
- NAD + H2O + L-Lactaldehyde <-> NADH + 2 H+ + L-Lactate in the cytosol. (S)-lactaldehyde:NAD+ oxidoreductase (EC 1.2.1.-, 1.2.1.21, 1.2.1.22), encoded by ((smc04385 or Annotation_Ak83.CDS.10013) or (smc02322 and smc02322)) or (((smc04385) or (smc02322 and smc02322))).
- H2O + (R)-S-Lactoylglutathione -> GSH + H+ + D-Lactate in the cytosol. S-(2-Hydroxyacyl)glutathione hydrolase (EC 3.1.2.6), encoded by (smc00708 or Annotation_Ak83.CDS.2767 or Annotation_Ak83.CDS.10079) or ((smc00708)).
- (R)-S-Lactoylglutathione <-> GSH + 2-Oxopropanal in the cytosol. S Lactoylglutathione methylglyoxal lyase isomerizing (EC 4.4.1.5), encoded by smc00290 or (smc00290).

Subsystem: Pyruvate metabolism